Fatty acid biosynthesis - Haloplanus rubicundus CBA1113
KEGG pathway haj00061
Organism: Haloplanus rubicundus CBA1113 (Prokaryotes > Archaea > Methanobacteriota > Haloplanus)
Genes are placed on KEGG's reference pathway by orthology. The organism may not use every step.
Class: Metabolism > Lipid metabolism

Reactions
Acetoacetyl-[acp] <=> (3R)-3-Hydroxybutanoyl-[acyl-carrier protein]. (3R)-3-Hydroxybutanoyl-[acyl-carrier protein] + NADP+ <=> Acetoacetyl-[acp] + NADPH + H+ (R04533, EC 1.1.1.100). Catalysed by 3-oxoacyl-[acyl-carrier protein] reductase: DU500_00340, DU500_01085, DU500_01535, DU500_11280, fabG (DU500_15530), DU500_17840.
3-Oxohexanoyl-[acp] <=> (3R)-3-Hydroxyhexanoyl-[acyl-carrier protein]. (3R)-3-Hydroxyhexanoyl-[acyl-carrier protein] + NADP+ <=> 3-Oxohexanoyl-[acp] + NADPH + H+ (R04953, EC 1.1.1.100). Catalysed by 3-oxoacyl-[acyl-carrier protein] reductase: DU500_00340, DU500_01085, DU500_01535, DU500_11280, fabG, DU500_17840.
3-Oxooctanoyl-[acp] <=> (3R)-3-Hydroxyoctanoyl-[acyl-carrier protein]. (3R)-3-Hydroxyoctanoyl-[acyl-carrier protein] + NADP+ <=> 3-Oxooctanoyl-[acp] + NADPH + H+ (R04536, EC 1.1.1.100). Catalysed by 3-oxoacyl-[acyl-carrier protein] reductase: DU500_00340, DU500_01085, DU500_01535, DU500_11280, fabG, DU500_17840.
3-Oxodecanoyl-[acp] <=> (3R)-3-Hydroxydecanoyl-[acyl-carrier protein]. (3R)-3-Hydroxydecanoyl-[acyl-carrier protein] + NADP+ <=> 3-Oxodecanoyl-[acp] + NADPH (R04534, EC 1.1.1.100). Catalysed by 3-oxoacyl-[acyl-carrier protein] reductase: DU500_00340, DU500_01085, DU500_01535, DU500_11280, fabG, DU500_17840.
3-Oxododecanoyl-[acp] <=> (3R)-3-Hydroxydodecanoyl-[acyl-carrier protein]. (3R)-3-Hydroxydodecanoyl-[acyl-carrier protein] + NADP+ <=> 3-Oxododecanoyl-[acp] + NADPH + H+ (R04964, EC 1.1.1.100). Catalysed by 3-oxoacyl-[acyl-carrier protein] reductase: DU500_00340, DU500_01085, DU500_01535, DU500_11280, fabG, DU500_17840.
3-Oxotetradecanoyl-[acp] <=> (3R)-3-Hydroxytetradecanoyl-[acyl-carrier protein]. (3R)-3-Hydroxytetradecanoyl-[acyl-carrier protein] + NADP+ <=> 3-Oxotetradecanoyl-[acp] + NADPH + H+ (R04566, EC 1.1.1.100). Catalysed by 3-oxoacyl-[acyl-carrier protein] reductase: DU500_00340, DU500_01085, DU500_01535, DU500_11280, fabG, DU500_17840.
3-Oxohexadecanoyl-[acp] <=> (3R)-3-Hydroxypalmitoyl-[acyl-carrier protein]. (3R)-3-Hydroxypalmitoyl-[acyl-carrier protein] + NADP+ <=> 3-Oxohexadecanoyl-[acp] + NADPH + H+ (R04543, EC 1.1.1.100). Catalysed by 3-oxoacyl-[acyl-carrier protein] reductase: DU500_00340, DU500_01085, DU500_01535, DU500_11280, fabG, DU500_17840.
Acetyl-CoA <=> Malonyl-CoA. ATP + Acetyl-CoA + HCO3- <=> ADP + Orthophosphate + Malonyl-CoA (R00742, EC 6.4.1.2). Catalysed by acetyl-CoA/propionyl-CoA/long-chain acyl-CoA carboxylase, biotin carboxylase, biotin carboxyl carrier protein: DU500_11120.
3-Oxoacyl-[acyl-carrier protein] <=> (3R)-3-Hydroxyacyl-[acyl-carrier protein]. (3R)-3-Hydroxyacyl-[acyl-carrier protein] + NADP+ <=> 3-Oxoacyl-[acyl-carrier protein] + NADPH + H+ (R02767, EC 1.1.1.100). Catalysed by 3-oxoacyl-[acyl-carrier protein] reductase: DU500_00340, DU500_01085, DU500_01535, DU500_11280, fabG, DU500_17840.
3-Oxostearoyl-[acp] <=> (3R)-3-Hydroxyoctadecanoyl-[acyl-carrier protein]. 3-Oxostearoyl-[acp] + NADPH + H+ <=> (3R)-3-Hydroxyoctadecanoyl-[acyl-carrier protein] + NADP+ (R07763, EC 1.1.1.100). Catalysed by 3-oxoacyl-[acyl-carrier protein] reductase: DU500_00340, DU500_01085, DU500_01535, DU500_11280, fabG, DU500_17840.
